# Metabolic pathways - Rosa chinensis (China rose) (part 8 of 13)
KEGG pathway rcn01100
Organism: Rosa chinensis (China rose) (Eukaryotes > Plants > Eudicots > Rose family)
The steps and any description are KEGG's general ones. This genome's genes are matched to them by orthology.

[Further reactions]
- 8-Amino-7-(carboxyamino)nonanoate <=> Dethiobiotin. 8-Amino-7-(carboxyamino)nonanoate + ATP <=> Dethiobiotin + ADP + Orthophosphate (R12934, EC 6.3.3.3). Catalysed by bifunctional dethiobiotin synthetase / spermidine---8-amino-7-oxononanoate transaminase: 112200682.
- Formononetin <=> 2'-Hydroxyformononetin. Formononetin + [Reduced NADPH---hemoprotein reductase] + Oxygen <=> 2'-Hydroxyformononetin + [Oxidized NADPH---hemoprotein reductase] + H2O (R06560, EC 1.14.14.89, 1.14.14.90). Catalysed by isoflavone/4'-methoxyisoflavone 2'-hydroxylase: 112184375, 112186881, 112189488, 112190515.
- N-Acetyl-alpha-D-galactosamine 1-phosphate <=> UDP-N-acetyl-D-galactosamine. UTP + N-Acetyl-alpha-D-galactosamine 1-phosphate <=> Diphosphate + UDP-N-acetyl-D-galactosamine (R10183, EC 2.7.7.83). Catalysed by UDP-N-acetylglucosamine/UDP-N-acetylgalactosamine diphosphorylase: 112166078.
- Testosterone <=> Dihydrotestosterone. Dihydrotestosterone + NADP+ <=> Testosterone + NADPH + H+ (R02497, EC 1.3.1.22). Catalysed by 3-oxo-5-alpha-steroid 4-dehydrogenase 3 / polyprenol reductase: 112169559, 112174812.
- 1D-myo-Inositol 1,3,4,5-tetrakisphosphate <=> 1D-myo-Inositol 1,3,4-trisphosphate. 1D-myo-Inositol 1,3,4,5-tetrakisphosphate + H2O <=> 1D-myo-Inositol 1,3,4-trisphosphate + Orthophosphate (R03430, EC 3.1.3.56). Catalysed by type I inositol polyphosphate 5-phosphatase IP5P1/2: 112176759.
- 1D-myo-Inositol 1,3,4-trisphosphate <=> D-myo-Inositol 3,4-bisphosphate. 1D-myo-Inositol 1,3,4-trisphosphate + H2O <=> D-myo-Inositol 3,4-bisphosphate + Orthophosphate (R03427, EC 3.1.3.57). Catalysed by 3'(2'), 5'-bisphosphate nucleotidase / inositol polyphosphate 1-phosphatase: 112189693.
- 1D-myo-Inositol 3-phosphate <=> myo-Inositol. 1D-myo-Inositol 3-phosphate + H2O <=> myo-Inositol + Orthophosphate (R01187, EC 3.1.3.25). Catalysed by myo-inositol-1(or 4)-monophosphatase: 112165096, 112203216; inositol-phosphate phosphatase / L-galactose 1-phosphate phosphatase: 112167446, 112172659; inositol-phosphate phosphatase / L-galactose 1-phosphate phosphatase / histidinol-phosphatase: 112173712.
- L-Arginine <=> Agmatine. L-Arginine <=> Agmatine + CO2 (R00566, EC 4.1.1.19). Catalysed by arginine decarboxylase: 112174208.
- N4-Acetylaminobutanal <=> 4-Acetamidobutanoate. N4-Acetylaminobutanal + NAD+ + H2O <=> 4-Acetamidobutanoate + NADH + H+ (R05050, EC 1.2.1.3). Catalysed by aldehyde dehydrogenase (NAD+): 112168869, 112173279, 112178817, 112187009, 112190240, 112197433, 112197938, 112199504; aldehyde dehydrogenase family 7 member A1: 112187805.
- 5-Hydroxy-L-tryptophan <=> Serotonin. 5-Hydroxy-L-tryptophan <=> Serotonin + CO2 (R02701, EC 4.1.1.28). Catalysed by aromatic-L-amino-acid/L-tryptophan decarboxylase: 112168244, 112168752, 112173098, 112181755, 112203105.
- 3,4-Dihydroxy-L-phenylalanine <=> Dopamine. 3,4-Dihydroxy-L-phenylalanine <=> Dopamine + CO2 (R02080, EC 4.1.1.28). Catalysed by aromatic-L-amino-acid/L-tryptophan decarboxylase: 112168244, 112168752, 112173098, 112181755, 112203105.
- Adenylyl sulfate <=> 3'-Phosphoadenylyl sulfate. ATP + Adenylyl sulfate <=> ADP + 3'-Phosphoadenylyl sulfate (R00509, EC 2.7.1.25). Catalysed by adenylylsulfate kinase: 112172366, 112187265, 112191629; 3'-phosphoadenosine 5'-phosphosulfate synthase: 112169422, 112200387.
- 2,5-Dioxopentanoate <=> 2-Oxoglutarate. 2,5-Dioxopentanoate + NADP+ + H2O <=> 2-Oxoglutarate + NADPH + H+ (R00264, EC 1.2.1.3). Catalysed by aldehyde dehydrogenase (NAD+): 112168869, 112173279, 112178817, 112187009, 112190240, 112197433, 112197938, 112199504.
- GMP <=> Guanosine. GMP + H2O <=> Guanosine + Orthophosphate (R01227, EC 3.1.3.5). Catalysed by 5'/3'-nucleotidase: 112186984, 112190676, 112199924.
- Canthaxanthin <=> Phoenicoxanthin. Canthaxanthin + 2 Reduced ferredoxin + H+ + Oxygen <=> Phoenicoxanthin + 2 Oxidized ferredoxin + H2O (R07568, EC 1.14.15.24). Catalysed by beta-carotene 3-hydroxylase: 112180520, 112195185.
- Phoenicoxanthin <=> Astaxanthin. Phoenicoxanthin + 2 Reduced ferredoxin + H+ + Oxygen <=> Astaxanthin + 2 Oxidized ferredoxin + H2O (R07572, EC 1.14.15.24). Catalysed by beta-carotene 3-hydroxylase: 112180520, 112195185.
- L-Arogenate <=> L-Tyrosine. L-Arogenate + NADP+ <=> L-Tyrosine + CO2 + NADPH + H+ (R00733, EC 1.3.1.78). Catalysed by arogenate dehydrogenase (NADP+), plant: 112183586, 112186297, 112188560.
- alpha-D-Glucose 6-phosphate <=> D-Glucose 1-phosphate. D-Glucose 1-phosphate <=> alpha-D-Glucose 6-phosphate (R00959, EC 5.4.2.2). Catalysed by phosphoglucomutase: 112168892, 112197974.
- Phosphatidyl-N-methylethanolamine <=> Phosphatidyl-N-dimethylethanolamine. S-Adenosyl-L-methionine + Phosphatidyl-N-methylethanolamine <=> S-Adenosyl-L-homocysteine + Phosphatidyl-N-dimethylethanolamine (R03424, EC 2.1.1.71). Catalysed by phosphatidyl-N-methylethanolamine N-methyltransferase: 112189137.
- Phosphatidyl-N-dimethylethanolamine <=> Phosphatidylcholine. S-Adenosyl-L-methionine + Phosphatidyl-N-dimethylethanolamine <=> S-Adenosyl-L-homocysteine + Phosphatidylcholine (R01320, EC 2.1.1.71). Catalysed by phosphatidyl-N-methylethanolamine N-methyltransferase: 112189137.
- L-Glutamate 5-semialdehyde <=> L-Glutamate. L-Glutamate 5-semialdehyde + NADP+ + H2O <=> L-Glutamate + NADPH + H+ (R13148, EC 1.2.1.88). Catalysed by 1-pyrroline-5-carboxylate dehydrogenase: 112179324.
- N-Acetyl-D-glucosamine <=> N-Acetyl-D-glucosamine 6-phosphate. ATP + N-Acetyl-D-glucosamine <=> ADP + N-Acetyl-D-glucosamine 6-phosphate (R01201, EC 2.7.1.59). Catalysed by N-acetylglucosamine kinase: 112188143.
- D-Mannose <=> D-Mannose 6-phosphate. ATP + D-Mannose <=> ADP + D-Mannose 6-phosphate (R01326, EC 2.7.1.1). Catalysed by hexokinase: 112174711, 112183884, 112185981, 112186816.
- Lactosylceramide <=> Globotriaosylceramide. UDP-D-galactose + Lactosylceramide <=> UDP + Globotriaosylceramide (R05960, EC 2.4.1.228). Catalysed by lactosylceramide 4-alpha-galactosyltransferase: 112166304, 112193033, 112193915, 112194908.
- UDP-glucuronate <=> UDP-D-galacturonate (R01385, EC 5.1.3.6). Catalysed by UDP-glucuronate 4-epimerase: 112176040, 112177173, 112197056, 112197227.
- Hexadecanoic acid <=> Palmitoyl-CoA. ATP + Hexadecanoic acid + CoA <=> AMP + Palmitoyl-CoA + Diphosphate (R01280, EC 6.2.1.3). Catalysed by long-chain-fatty-acid---CoA ligase: 112169814, 112169817, 112172583, 112176978, 112186068, 112186082, 112193643, 112193790, 112194919, 112196817, 112197149, 112197401, 112197812.
- Ubiquinone + NADH + H+ => Ubiquinol + NAD+. Ubiquinone + NADH + H+ + 4 H+ <=> Ubiquinol + NAD+ + 4 H+ (R11945, EC 7.1.1.2). Catalysed by NADH dehydrogenase (ubiquinone) Fe-S protein 1: 112192188; NADH dehydrogenase (ubiquinone) Fe-S protein 7: 112169517; NADH dehydrogenase (ubiquinone) Fe-S protein 8: 112175140; NADH dehydrogenase (ubiquinone) flavoprotein 1: 112197177; NADH dehydrogenase (ubiquinone) flavoprotein 2: 112190863; NAD(P)H-quinone oxidoreductase subunit 2: 121049394, 121051224.
- Ubiquinone + Succinate <=> Ubiquinol + Fumarate (R13223, EC 1.3.5.1). Catalysed by succinate dehydrogenase (ubiquinone) flavoprotein subunit: 112187731; succinate dehydrogenase (ubiquinone) iron-sulfur subunit: 112184021, 112186853.
- D-Ribose 5-phosphate <=> 5-Phospho-alpha-D-ribose 1-diphosphate. ATP + D-Ribose 5-phosphate <=> AMP + 5-Phospho-alpha-D-ribose 1-diphosphate (R01049, EC 2.7.6.1). Catalysed by ribose-phosphate pyrophosphokinase: 112174601, 112179402.
- (Glc)3 (GlcNAc)2 (Man)9 (PP-Dol)1 + Protein asparagine <=> Dolichyl diphosphate + (Glc)3 (GlcNAc)2 (Man)9 (Asn)1. Protein asparagine + G00008 <=> Dolichyl diphosphate + G00009 (R05976, EC 2.4.99.18). Catalysed by dolichyl-diphosphooligosaccharide---protein glycosyltransferase subunit 4: 112181769, 112191590; dolichyl-diphosphooligosaccharide---protein glycosyltransferase: 112177006, 112189755; dolichyl-diphosphooligosaccharide---protein glycosyltransferase subunit 1 (ribophorin I): 112178857, 112182375; dolichyl-diphosphooligosaccharide---protein glycosyltransferase subunit 2 (ribophorin II): 112173429; dolichyl-diphosphooligosaccharide---protein glycosyltransferase subunit DAD1/OST2: 112172010; dolichyl-diphosphooligosaccharide---protein glycosyltransferase subunit DDOST/WBP1: 112173990.
- ADP + Orthophosphate <=> ATP + H2O. ATP + H2O <=> ADP + Orthophosphate (R00086, EC 3.6.1.15, 3.6.1.5). Catalysed by apyrase: 112168464, 112197346; nucleoside-triphosphatase: 112166497, 112183514, 112187070; apyrase: 112192862.
- Plastoquinol + Oxidized plastocyanin => Plastoquinone + Reduced plastocyanin. Plastoquinol + 2 Oxidized plastocyanin + 2 H+ <=> Plastoquinone + 2 Reduced plastocyanin + 4 H+ (R03817, EC 7.1.1.6). Catalysed by cytochrome b6-f complex iron-sulfur subunit: 112183729.
- D-Ribose 5-phosphate + D-Glyceraldehyde 3-phosphate + L-Glutamine <=> Pyridoxal phosphate. D-Ribose 5-phosphate + D-Glyceraldehyde 3-phosphate + L-Glutamine <=> Pyridoxal phosphate + L-Glutamate + 3 H2O + Orthophosphate (R10089, EC 4.3.3.6). Catalysed by pyridoxal 5'-phosphate synthase pdxS subunit: 112168247, 112186613, 112192678; pyridoxal 5'-phosphate synthase pdxT subunit: 112201523.
- L-Lysine <=> N6-(L-1,3-Dicarboxypropyl)-L-lysine. N6-(L-1,3-Dicarboxypropyl)-L-lysine + NADP+ + H2O <=> L-Lysine + 2-Oxoglutarate + NADPH + H+ (R00716, EC 1.5.1.8). Catalysed by alpha-aminoadipic semialdehyde synthase: 112185872.
- N6-(L-1,3-Dicarboxypropyl)-L-lysine <=> L-2-Aminoadipate 6-semialdehyde. N6-(L-1,3-Dicarboxypropyl)-L-lysine + NAD+ + H2O <=> L-Glutamate + L-2-Aminoadipate 6-semialdehyde + NADH + H+ (R02313, EC 1.5.1.9). Catalysed by alpha-aminoadipic semialdehyde synthase: 112185872.
- L-2-Aminoadipate 6-semialdehyde <=> L-2-Aminoadipate. L-2-Aminoadipate 6-semialdehyde + NAD+ + H2O <=> L-2-Aminoadipate + NADH + H+ (R03102, EC 1.2.1.31). Catalysed by aldehyde dehydrogenase family 7 member A1: 112187805.
- L-2-Aminoadipate 6-semialdehyde <=> L-2-Aminoadipate. L-2-Aminoadipate 6-semialdehyde + NADP+ + H2O <=> L-2-Aminoadipate + NADPH + H+ (R03103, EC 1.2.1.31). Catalysed by aldehyde dehydrogenase family 7 member A1: 112187805.
- 2-Oxoadipate <=> Glutaryl-CoA. 2-Oxoadipate + CoA + NAD+ <=> Glutaryl-CoA + CO2 + NADH + H+ (R01933, EC 1.2.1.-). Catalysed by dihydrolipoyl dehydrogenase: 112197861, 112200427; 2-oxoglutarate dehydrogenase E2 component (dihydrolipoamide succinyltransferase): 112166144, 112185831.
- Malonyl-[acyl-carrier protein] + Hexadecanoyl-[acp] <=> 3-Oxostearoyl-[acp]. Hexadecanoyl-[acp] + Malonyl-[acyl-carrier protein] <=> 3-Oxostearoyl-[acp] + Acyl-carrier protein + CO2 (R07762, EC 2.3.1.179). Catalysed by 3-oxoacyl-[acyl-carrier-protein] synthase II: 112164459, 112175223, 112186499, 112187554, 112188743.
- 3-Oxostearoyl-[acp] <=> (3R)-3-Hydroxyoctadecanoyl-[acyl-carrier protein]. 3-Oxostearoyl-[acp] + NADPH + H+ <=> (3R)-3-Hydroxyoctadecanoyl-[acyl-carrier protein] + NADP+ (R07763, EC 1.1.1.100). Catalysed by 3-oxoacyl-[acyl-carrier protein] reductase: 112178751, 112193424, 112195967.
- (3R)-3-Hydroxyoctadecanoyl-[acyl-carrier protein] <=> (2E)-Octadecenoyl-[acp]. (3R)-3-Hydroxyoctadecanoyl-[acyl-carrier protein] <=> (2E)-Octadecenoyl-[acp] + H2O (R07764, EC 2.3.1.-, 4.2.1.-). Catalysed by 3-hydroxyacyl-[acyl-carrier-protein] dehydratase: 112180576, 112183927.
- (2E)-Octadecenoyl-[acp] <=> Octadecanoyl-[acyl-carrier protein]. (2E)-Octadecenoyl-[acp] + NADH + H+ <=> Octadecanoyl-[acyl-carrier protein] + NAD+ (R07765, EC 1.3.1.9). Catalysed by enoyl-[acyl-carrier protein] reductase I: 112165883, 112191350.
- Octadecanoyl-[acyl-carrier protein] <=> Octadecanoic acid. Octadecanoyl-[acyl-carrier protein] + H2O <=> Acyl-carrier protein + Octadecanoic acid (R08163, EC 3.1.2.14). Catalysed by fatty acyl-ACP thioesterase A: 112168836.
- Octanoyl-[acp] <=> Octanoic acid. Octanoyl-[acp] + H2O <=> Acyl-carrier protein + Octanoic acid (R08157, EC 3.1.2.21). Catalysed by fatty acyl-ACP thioesterase B: 112180142, 112187492.
- Decanoyl-[acp] <=> Decanoic acid. Decanoyl-[acp] + H2O <=> Acyl-carrier protein + Decanoic acid (R08158, EC 3.1.2.21). Catalysed by fatty acyl-ACP thioesterase B: 112180142, 112187492.
- Tetradecanoyl-[acp] <=> Tetradecanoic acid. Tetradecanoyl-[acp] + H2O <=> Acyl-carrier protein + Tetradecanoic acid (R08159, EC 3.1.2.14). Catalysed by fatty acyl-ACP thioesterase B: 112180142, 112187492.
- Hexadecanoyl-[acp] <=> Hexadecanoic acid. Hexadecanoyl-[acp] + H2O <=> Acyl-carrier protein + Hexadecanoic acid (R01706, EC 3.1.2.14). Catalysed by fatty acyl-ACP thioesterase B: 112180142, 112187492.
- Hexadecanoic acid <=> Palmitoyl-CoA. Palmitoyl-CoA + H2O <=> CoA + Hexadecanoic acid (R01274, EC 3.1.2.2, 3.1.2.22). Catalysed by acyl-coenzyme A thioesterase 1/2/4: 112182258; palmitoyl-protein thioesterase: 112174044, 112175277.
- Palmitoyl-CoA + Retinol <=> CoA + Retinyl palmitate (R02367, EC 2.3.1.76). Catalysed by diacylglycerol O-acyltransferase 1: 112187921.
- Retinol <=> Retinal. Retinol + NAD+ <=> Retinal + NADH + H+ (R02124, EC 1.1.1.1). Catalysed by alcohol dehydrogenase: 112176006, 112180413, 112180414; S-(hydroxymethyl)glutathione dehydrogenase / alcohol dehydrogenase: 112172000, 112173136, 112173137, 112174496, 112181511, 112197255.
- Links beta-Carotene and Zeaxanthin. beta-Carotene + 4 Reduced ferredoxin + 2 H+ + 2 Oxygen <=> Zeaxanthin + 4 Oxidized ferredoxin + 2 H2O (R09747, EC 1.14.15.24). Catalysed by beta-carotene 3-hydroxylase: 112180520, 112195185.
- Links Retinol and Retinyl ester. Acyl-CoA + Retinol <=> CoA + Retinyl ester (R02366, EC 2.3.1.76). Catalysed by diacylglycerol O-acyltransferase 1: 112187921.
- 11-cis-Retinol <=> 11-cis-Retinyl palmitate. Palmitoyl-CoA + 11-cis-Retinol <=> CoA + 11-cis-Retinyl palmitate (R08381, EC 2.3.1.76). Catalysed by diacylglycerol O-acyltransferase 1: 112187921.
- Retinol <=> Retinal. Retinol + NADP+ <=> Retinal + NADPH + H+ (R08379, EC 1.1.1.300). Catalysed by dehydrogenase/reductase SDR family member 4: 112165209; retinol dehydrogenase 12: 112193888.
- Hexadecanoic acid <=> 16-Hydroxypalmitate. Hexadecanoic acid + [Reduced NADPH---hemoprotein reductase] + Oxygen <=> 16-Hydroxypalmitate + [Oxidized NADPH---hemoprotein reductase] + H2O (R09451, EC 1.14.14.80, 1.14.-.-). Catalysed by fatty acid omega-hydroxylase: 112179785, 112181614; long-chain fatty acid omega-monooxygenase: 112196495.
- CoA <=> Acyl-carrier protein. CoA + Apo-[acyl-carrier protein] <=> Adenosine 3',5'-bisphosphate + Acyl-carrier protein (R01625, EC 2.7.8.-). Catalysed by 4'-phosphopantetheinyl transferase: 112191990, 112197611.
- Pantetheine 4'-phosphate <=> Dephospho-CoA. Dephospho-CoA + H2O <=> Pantetheine 4'-phosphate + AMP (R03036, EC 3.6.1.9). Catalysed by ectonucleotide pyrophosphatase/phosphodiesterase family member 1/3: 112186752, 112187622.
- Hexadecanoyl-[acp] <=> Hexadecenoyl-[acyl-carrier protein]. Hexadecanoyl-[acp] + 2 Reduced ferredoxin + Oxygen + 2 H+ <=> Hexadecenoyl-[acyl-carrier protein] + 2 Oxidized ferredoxin + 2 H2O (R08161, EC 1.14.19.2). Catalysed by acyl-[acyl-carrier protein] desaturase: 112172827, 112190233, 112191292, 112197825.
- Hexadecenoyl-[acyl-carrier protein] <=> (9Z)-Hexadecenoic acid. Hexadecenoyl-[acyl-carrier protein] + H2O <=> Acyl-carrier protein + (9Z)-Hexadecenoic acid (R08162, EC 3.1.2.14). Catalysed by fatty acyl-ACP thioesterase A: 112168836.
- Acetyl-CoA <=> Malonyl-CoA. Malonyl-CoA <=> Acetyl-CoA + CO2 (R00233, EC 4.1.1.9). Catalysed by malonyl-CoA decarboxylase: 112168296.
- Malonyl-CoA <=> Very-long-chain 3-oxoacyl-CoA. Very-long-chain acyl-CoA + Malonyl-CoA <=> Very-long-chain 3-oxoacyl-CoA + CO2 + CoA (R10825, EC 2.3.1.199). Catalysed by 3-ketoacyl-CoA synthase: 112168776, 112169542, 112169592, 112170275, 112171065, 112171233, 112171831, 112171863, 112174521, 112174779, 112180806, 112182122, 112184738, 112186018, 112186661, 112189629, 112198004, 112198227, 112201921.
- Acetoacetyl-CoA <=> (S)-3-Hydroxybutanoyl-CoA. (S)-3-Hydroxybutanoyl-CoA + NADP+ <=> Acetoacetyl-CoA + NADPH + H+ (R01976, EC 1.1.1.157). Catalysed by 3-hydroxybutyryl-CoA dehydrogenase: 112167648.
- beta-Sitosterol <=> Stigmasterol. beta-Sitosterol + NADPH + H+ + Oxygen <=> Stigmasterol + NADP+ + 2 H2O (R07489, EC 1.14.19.41). Catalysed by sterol 22-desaturase: 112166774.
- Episterol <=> 5,7,24(28)-Ergostatrienol. Episterol + 2 Ferrocytochrome b5 + Oxygen + 2 H+ <=> 5,7,24(28)-Ergostatrienol + 2 Ferricytochrome b5 + 2 H2O (R07505). Catalysed by Delta7-sterol 5-desaturase: 112174786.
- 24-Methylenecholesterol <=> 24-epi-Campesterol. 24-Methylenecholesterol + NADPH + H+ <=> 24-epi-Campesterol + NADP+ (R11096, EC 1.3.1.-). Catalysed by Delta24-sterol reductase: 112200674.
- 24-epi-Campesterol <=> Brassicasterol. 24-epi-Campesterol + NADPH + H+ + Oxygen <=> Brassicasterol + NADP+ + 2 H2O (R11097, EC 1.14.19.41). Catalysed by sterol 22-desaturase: 112166774.
- Carnosine <=> beta-Alanyl-N(pi)-methyl-L-histidine. S-Adenosyl-L-methionine + Carnosine <=> S-Adenosyl-L-homocysteine + beta-Alanyl-N(pi)-methyl-L-histidine (R02144, EC 2.1.1.22). Catalysed by carnosine N-methyltransferase: 112188827.
- Methylmalonate <=> (R)-Methylmalonyl-CoA. Methylmalonate + CoA + ATP <=> (R)-Methylmalonyl-CoA + AMP + Diphosphate (R03383, EC 6.2.1.-). Catalysed by malonyl-CoA/methylmalonyl-CoA synthetase: 112187693.
- Propanoyl-CoA <=> 2-Methylacetoacetyl-CoA. Propanoyl-CoA + Acetyl-CoA <=> CoA + 2-Methylacetoacetyl-CoA (R00927, EC 2.3.1.16). Catalysed by acetyl-CoA acyltransferase 1: 112172686, 112200615.
- Propanoyl-CoA <=> Enzyme N6-(S-propyldihydrolipoyl)lysine. Propanoyl-CoA + Enzyme N6-(dihydrolipoyl)lysine <=> CoA + Enzyme N6-(S-propyldihydrolipoyl)lysine (R10998, EC 2.3.1.168). Catalysed by 2-oxoisovalerate dehydrogenase E2 component (dihydrolipoyl transacylase): 112198463.
- L-Glutamate <=> L-Glutamine. L-Glutamine + H2O <=> L-Glutamate + Ammonia (R00256, EC 6.3.5.5). Catalysed by carbamoyl-phosphate synthase large subunit: 112176880, 112185526; carbamoyl-phosphate synthase small subunit: 112165506, 112188378.
- 2-Oxoglutaramate <=> 2-Oxoglutarate. 2-Oxoglutaramate + H2O <=> 2-Oxoglutarate + Ammonia (R00269, EC 3.5.1.3). Catalysed by omega-amidase: 112174189.
- 2-Oxoglutarate <=> L-Glutamate. 2 L-Glutamate + NAD+ <=> L-Glutamine + 2-Oxoglutarate + NADH + H+ (R00093, EC 1.4.1.14). Catalysed by glutamate synthase (NADH): 112183464.
- L-Glutamate <=> (S)-1-Pyrroline-5-carboxylate. (S)-1-Pyrroline-5-carboxylate + NAD+ + 2 H2O <=> L-Glutamate + NADH + H+ (R00707, EC 1.2.1.88). Catalysed by 1-pyrroline-5-carboxylate dehydrogenase: 112179324.
- 2-Oxoglutarate <=> L-Glutamate. L-Glutamate + NAD+ + H2O <=> 2-Oxoglutarate + Ammonia + NADH + H+ (R00243, EC 1.4.1.3). Catalysed by glutamate dehydrogenase (NAD(P)+): 112179885, 112192490, 112193170.
- Glyoxylate <=> Glycolate. Glycolate + NADP+ <=> Glyoxylate + NADPH + H+ (R00465, EC 1.1.1.79). Catalysed by glyoxylate/hydroxypyruvate reductase: 112173089, 112178879, 112178893, 112178898, 112178909, 112178919, 112182413; glyoxylate/succinic semialdehyde reductase: 112188289, 112193088.
- (4R)-4-Hydroxy-2-oxoglutarate <=> L-erythro-4-Hydroxyglutamate. L-erythro-4-Hydroxyglutamate + 2-Oxoglutarate <=> (4R)-4-Hydroxy-2-oxoglutarate + L-Glutamate (R05052, EC 2.6.1.1). Catalysed by aspartate aminotransferase, chloroplastic: 112173781; aspartate aminotransferase, cytoplasmic: 112169273, 112169274; aspartate aminotransferase, mitochondrial: 112188006.
- L-erythro-4-Hydroxyglutamate <=> L-1-Pyrroline-3-hydroxy-5-carboxylate. L-1-Pyrroline-3-hydroxy-5-carboxylate + NAD+ + 2 H2O <=> L-erythro-4-Hydroxyglutamate + NADH + H+ (R04444, EC 1.2.1.88). Catalysed by 1-pyrroline-5-carboxylate dehydrogenase: 112179324.
- L-erythro-4-Hydroxyglutamate <=> L-1-Pyrroline-3-hydroxy-5-carboxylate. L-1-Pyrroline-3-hydroxy-5-carboxylate + NADP+ + 2 H2O <=> L-erythro-4-Hydroxyglutamate + NADPH + H+ (R04445, EC 1.2.1.88). Catalysed by 1-pyrroline-5-carboxylate dehydrogenase: 112179324.
- L-erythro-4-Hydroxyglutamate <=> L-4-Hydroxyglutamate semialdehyde. L-erythro-4-Hydroxyglutamate + NADH + H+ <=> L-4-Hydroxyglutamate semialdehyde + NAD+ + H2O (R05051, EC 1.2.1.88). Catalysed by 1-pyrroline-5-carboxylate dehydrogenase: 112179324.
- L-Serine + Glyoxylate <=> Glycine + Hydroxypyruvate. L-Serine + Pyruvate <=> Hydroxypyruvate + L-Alanine (R00585, EC 2.6.1.51). Catalysed by alanine-glyoxylate transaminase / serine-glyoxylate transaminase / serine-pyruvate transaminase: 112164231, 112164572, 112183598.
- Pyridoxine <=> Pyridoxine phosphate. ATP + Pyridoxine <=> ADP + Pyridoxine phosphate (R01909, EC 2.7.1.35). Catalysed by pyridoxine kinase: 112188614.
- Pyridoxine <=> Pyridoxine phosphate. Pyridoxine + Orthophosphate <=> Pyridoxine phosphate + H2O (R01911, EC 3.1.3.74). Catalysed by pyridoxal phosphate phosphatase PHOSPHO2: 112170126, 112187822, 112190654, 112192660.
- Glycine <=> L-Threonine. L-Threonine <=> Glycine + Acetaldehyde (R00751, EC 4.1.2.48). Catalysed by threonine aldolase: 112192997.
- Hydrogen cyanide + L-Cysteine <=> 3-Cyano-L-alanine. L-Cysteine + Hydrogen cyanide <=> Hydrogen sulfide + 3-Cyano-L-alanine (R03524, EC 4.4.1.9). Catalysed by L-3-cyanoalanine synthase/ cysteine synthase: 112172959, 112181707.
- 3-Cyano-L-alanine <=> L-Aspartate. 3-Cyano-L-alanine + 2 H2O <=> L-Aspartate + Ammonia (R00486, EC 3.5.5.4). Catalysed by beta-cyano-L-alanine hydratase/nitrilase: 112165679.
- Acetate <=> Acetyl adenylate. ATP + Acetate <=> Diphosphate + Acetyl adenylate (R00316, EC 6.2.1.1). Catalysed by acetyl-CoA synthetase: 112186315; acetate/butyrate---CoA ligase: 112197158.
- Acetyl adenylate <=> Acetyl-CoA. Acetyl adenylate + CoA <=> AMP + Acetyl-CoA (R00236, EC 6.2.1.1). Catalysed by acetyl-CoA synthetase: 112186315; acetate/butyrate---CoA ligase: 112197158.
- Acetaldehyde <=> Acetate. Acetaldehyde + NAD+ + H2O <=> Acetate + NADH + H+ (R00710, EC 1.2.1.3). Catalysed by aldehyde dehydrogenase (NAD+): 112168869, 112173279, 112178817, 112187009, 112190240, 112197433, 112197938, 112199504; aldehyde dehydrogenase family 7 member A1: 112187805.
- (R)-Lactate <=> Methylglyoxal. (R)-Lactate <=> Methylglyoxal + H2O (R09796, EC 4.2.1.130). Catalysed by D-lactate dehydratase: 112192111, 112192308.
- Pyruvate <=> (R)-Lactate. (R)-Lactate + 2 Ferricytochrome c <=> Pyruvate + 2 Ferrocytochrome c + 2 H+ (R00197, EC 1.1.2.4). Catalysed by D-lactate dehydrogenase (cytochrome): 112192717.
- Acetyl phosphate <=> Acetate. Acetyl phosphate + H2O <=> Acetate + Orthophosphate (R00317, EC 3.6.1.7). Catalysed by acylphosphatase: 112192850.
- Pyruvate <=> Acetyl-CoA. Pyruvate + CoA + NAD+ <=> Acetyl-CoA + CO2 + NADH + H+ (R00209, EC 1.2.1.104). Catalysed by pyruvate dehydrogenase E1 component subunit alpha: 112182161, 112197594; pyruvate dehydrogenase E1 component subunit beta: 112166142, 112199883; dihydrolipoyl dehydrogenase: 112197861, 112200427; pyruvate dehydrogenase E2 component (dihydrolipoyllysine-residue acetyltransferase): 112174081, 112182239, 112186112, 112197645.
- Pyruvate <=> (S)-Lactate. (S)-Lactate + NAD+ <=> Pyruvate + NADH + H+ (R00703, EC 1.1.1.27). Catalysed by L-lactate dehydrogenase: 112175321, 112199053, 112201064.
- Pyruvate <=> L-Cysteine. L-Cysteine + H2O <=> Hydrogen sulfide + Pyruvate + Ammonia (R00782, EC 4.4.1.13, 4.4.1.28). Catalysed by cysteine-S-conjugate beta-lyase: 112186231; L-cysteine desulfhydrase: 112191781, 112192553, 112203324, 112203626.
- L-Cystine <=> Thiocysteine. L-Cystine + H2O <=> Pyruvate + Ammonia + Thiocysteine (R02408, EC 4.4.1.13). Catalysed by cysteine-S-conjugate beta-lyase: 112186231.
- L-Cysteate <=> 3-Sulfopyruvate. L-Cysteate + 2-Oxoglutarate <=> 3-Sulfopyruvate + L-Glutamate (R02433, EC 2.6.1.1). Catalysed by aspartate aminotransferase, chloroplastic: 112173781; aspartate aminotransferase, cytoplasmic: 112169273, 112169274; aspartate aminotransferase, mitochondrial: 112188006.
- Pyruvate <=> Mercaptopyruvate. Mercaptopyruvate + Thioredoxin <=> Hydrogen sulfide + Pyruvate + Thioredoxin disulfide (R03105, EC 2.8.1.2). Catalysed by thiosulfate/3-mercaptopyruvate sulfurtransferase: 112166362, 112166857.
- D-Cysteine <=> Pyruvate. D-Cysteine + H2O <=> Hydrogen sulfide + Ammonia + Pyruvate (R01874, EC 4.4.1.15). Catalysed by D-cysteine desulfhydrase: 112175336, 112196633.
- 3-Sulfinylpyruvate <=> 3-Sulfino-L-alanine. 3-Sulfino-L-alanine + 2-Oxoglutarate <=> 3-Sulfinylpyruvate + L-Glutamate (R02619, EC 2.6.1.1). Catalysed by aspartate aminotransferase, chloroplastic: 112173781; aspartate aminotransferase, cytoplasmic: 112169273, 112169274; aspartate aminotransferase, mitochondrial: 112188006.
- L-Cysteine + [Enzyme]-cysteine <=> [Enzyme]-S-sulfanylcysteine. [Enzyme]-cysteine + L-Cysteine <=> [Enzyme]-S-sulfanylcysteine + L-Alanine (R07460, EC 2.8.1.7). Catalysed by cysteine desulfurase: 112187526.
- 3-Sulfino-L-alanine <=> Hypotaurine. 3-Sulfino-L-alanine <=> Hypotaurine + CO2 (R02466, EC 4.1.1.15). Catalysed by glutamate decarboxylase: 112175096, 112193489, 112200254.
- Taurine <=> L-Cysteate. L-Cysteate <=> Taurine + CO2 (R01682, EC 4.1.1.15). Catalysed by glutamate decarboxylase: 112175096, 112193489, 112200254.
- Hypotaurine <=> Taurine. Hypotaurine + NADPH + H+ + Oxygen <=> Taurine + NADP+ + H2O (R12959, EC 1.8.1.-). Catalysed by dimethylaniline monooxygenase (N-oxide forming) / hypotaurine monooxygenase: 112172235, 112172638, 112173032, 112173304, 112173845, 112184524.
- Mercaptopyruvate <=> L-Cysteine. L-Cysteine + 2-Oxoglutarate <=> Mercaptopyruvate + Glutamate (R00896, EC 2.6.1.1). Catalysed by aspartate aminotransferase, chloroplastic: 112173781; aspartate aminotransferase, cytoplasmic: 112169273, 112169274; aspartate aminotransferase, mitochondrial: 112188006.
- Phosphoenolpyruvate <=> Pyruvate. Nucleoside triphosphate + Pyruvate <=> NDP + Phosphoenolpyruvate (R02320, EC 2.7.1.40). Catalysed by pyruvate kinase: 112164868, 112164951, 112174039, 112176514, 112182414, 112191786, 112193127, 112197359, 112197442.
- Oxaloacetate <=> L-Aspartate. L-Aspartate + H2O + Oxygen <=> Oxaloacetate + Ammonia + Hydrogen peroxide (R00357, EC 1.4.3.16). Catalysed by L-aspartate oxidase: 112188484.
- Glyoxylate <=> Glycolate. Glycolate + NAD+ <=> Glyoxylate + NADH + H+ (R00717, EC 1.1.1.29). Catalysed by glycerate dehydrogenase: 112177104.
- 2-Oxoglutarate <=> Succinyl-CoA. 2-Oxoglutarate + CoA + NAD+ <=> Succinyl-CoA + CO2 + NADH + H+ (R08549, EC 1.2.1.105). Catalysed by 2-oxoglutarate dehydrogenase E1 component: 112182627, 112182630; dihydrolipoyl dehydrogenase: 112197861, 112200427; 2-oxoglutarate dehydrogenase E2 component (dihydrolipoamide succinyltransferase): 112166144, 112185831.
- trans,trans-Farnesyl diphosphate <=> Squalene. 2 trans,trans-Farnesyl diphosphate + NADPH + H+ <=> Squalene + 2 Diphosphate + NADP+ (R06223, EC 2.5.1.21). Catalysed by farnesyl-diphosphate farnesyltransferase: 112169992.
- trans,trans-Farnesyl diphosphate <=> Nerolidol. trans,trans-Farnesyl diphosphate + H2O <=> Nerolidol + Diphosphate (R08374, EC 4.2.3.48). Catalysed by (3S,6E)-nerolidol synthase: 112165597, 112166460, 112202907.
- Lanosterol <=> 4,4-Dimethyl-5alpha-cholesta-8,14,24-trien-3beta-ol. Lanosterol + 6 Reduced ferredoxin + 6 H+ + 3 Oxygen <=> 4,4-Dimethyl-5alpha-cholesta-8,14,24-trien-3beta-ol + Formate + 6 Oxidized ferredoxin + 4 H2O (R12323, EC 1.14.15.36). Catalysed by sterol 14alpha-demethylase: 112197377.
- Zymosterol <=> 5alpha-Cholesta-7,24-dien-3beta-ol (R04804, EC 5.3.3.5). Catalysed by cholestenol Delta-isomerase: 112198039.
- Desmosterol <=> Cholesterol. Cholesterol + NADP+ <=> Desmosterol + H+ + NADPH (R01457, EC 1.3.1.72). Catalysed by Delta24-sterol reductase: 112200674.
- 7-Dehydrodesmosterol <=> 7-Dehydrocholesterol. 7-Dehydrodesmosterol + NADPH + H+ <=> 7-Dehydrocholesterol + NADP+ (R07507, EC 1.3.1.72). Catalysed by Delta24-sterol reductase: 112200674.
- Lathosterol <=> 5alpha-Cholesta-7,24-dien-3beta-ol. Lathosterol + NADP+ <=> 5alpha-Cholesta-7,24-dien-3beta-ol + NADPH + H+ (R05703, EC 1.3.1.72). Catalysed by Delta24-sterol reductase: 112200674.
- 2-Methylpropanoyl-CoA <=> 2-Methylprop-2-enoyl-CoA. 2-Methylpropanoyl-CoA + Acceptor <=> 2-Methylprop-2-enoyl-CoA + Reduced acceptor (R02661, EC 1.3.8.7). Catalysed by acyl-CoA dehydrogenase: 112197393.
- 2-Methylprop-2-enoyl-CoA <=> (S)-3-Hydroxyisobutyryl-CoA. 2-Methylprop-2-enoyl-CoA + H2O <=> (S)-3-Hydroxyisobutyryl-CoA (R04224, EC 4.2.1.17). Catalysed by enoyl-CoA hydratase: 112200446.
- (S)-3-Hydroxyisobutyryl-CoA <=> (S)-3-Hydroxyisobutyrate. (S)-3-Hydroxyisobutyryl-CoA + H2O <=> CoA + (S)-3-Hydroxyisobutyrate (R05064, EC 3.1.2.4). Catalysed by 3-hydroxyisobutyryl-CoA hydrolase: 112163744, 112174355, 112174731, 112175684, 112181823, 112182142, 112182453, 112183027, 112187165, 112188929.
